895_or_mb1_mdr_rdr_dp_mb2_lib_bz_fix (JorgeAEP/JorgeEspejel_MasterThesis): Tryptophan metabolism
Organism: an organism or community that the file does not name
4 reactions and 4 genes.
The model file names no subsystems; reactions are grouped by the subsystem or pathway that their identifiers have in BiGG, VMH, KEGG or MetaCyc, so a group may be only a fragment of its pathway.

1. L-Tryptophan decarboxy-lyase (LTDCL), EC 4.1.1.28
   H+ + L-Tryptophan -> CO2 + Tryptamine cytosol  (cytosol)

2. Tryptamine:oxygen oxidoreductase(deaminating)(flavin-containing) (TRYPTAOX), EC 1.4.3.21, 1.4.3.22, 1.4.3.4, 1.4.3.5, 1.4.3.6, 1.5.3.17
   H2O + O2 + Tryptamine cytosol -> Hydrogen peroxide + Indole 3 acetaldehyde + Ammonium  (cytosol)
   Genes: OKGECE_01744

3. Aldehyde dehydrogenase (indole-3-acetaldehyde, NAD) (ALDD20x), EC 1.2.1.3
   H2O + Indole 3 acetaldehyde + NAD+ -> 2 H+ + Indole 3 acetate + NADH  (cytosol)
   Genes: OKGECE_03039 or OKGECE_03295

4. ODH2E
   2 Oxoadipate + CoA + NAD+ -> CO2 + Glutaryl-CoA mitochondria + NADH  (cytosol)
   Genes: OKGECE_03600